A KEGG organism pathway
Organism: Tissierella sp. Yu-01 (Prokaryotes > Bacteria > other Bacillota > Tissierella)
The steps and any description are KEGG's general ones. This genome's genes are matched to them by orthology.

[Reactions]
- di-trans,poly-cis-Undecaprenyl diphosphate => di-trans,poly-cis-Undecaprenyl phosphate. di-trans,poly-cis-Undecaprenyl diphosphate + H2O <=> di-trans,poly-cis-Undecaprenyl phosphate + Orthophosphate (R05627, EC 3.6.1.27). Catalysed by undecaprenyl-diphosphatase: P3962_00200.
- UDP-N-acetyl-D-glucosamine + di-trans,poly-cis-Undecaprenyl phosphate => N-Acetyl-alpha-D-glucosaminyl-diphospho-ditrans,octacis-undecaprenol. UDP-N-acetyl-D-glucosamine + di-trans,poly-cis-Undecaprenyl phosphate <=> N-Acetyl-alpha-D-glucosaminyl-diphospho-ditrans,octacis-undecaprenol + UMP (R12859, EC 2.7.8.33). Catalysed by UDP-GlcNAc:undecaprenyl-phosphate/decaprenyl-phosphate GlcNAc-1-phosphate transferase: P3962_13305.
- N-Acetyl-alpha-D-glucosaminyl-diphospho-ditrans,octacis-undecaprenol + UDP-N-acetyl-D-mannosamine => N-Acetyl-beta-D-mannosaminyl-(1->4)-N-acetyl-alpha-D-glucosaminyl-diphospho-ditrans,octacis-undecaprenol. UDP-N-acetyl-D-mannosamine + N-Acetyl-alpha-D-glucosaminyl-diphospho-ditrans,octacis-undecaprenol <=> N-Acetyl-beta-D-mannosaminyl-(1->4)-N-acetyl-alpha-D-glucosaminyl-diphospho-ditrans,octacis-undecaprenol + UDP (R06129, EC 2.4.1.187). Catalysed by N-acetylglucosaminyldiphosphoundecaprenol N-acetyl-beta-D-mannosaminyltransferase: P3962_00765.
- Phosphatidylglycerol + Glc2-DAG => GroP-Glc2DAG. Phosphatidylglycerol + Glc2-DAG <=> 1,2-Diacyl-sn-glycerol + GroP-Glc2DAG (R12900, EC 2.7.8.20). Catalysed by lipoteichoic acid synthase: P3962_12430.
- Phosphatidylglycerol + GroP-Glc2DAG => Polyglycerolphosphate lipoteichoic acid. n Phosphatidylglycerol + GroP-Glc2DAG <=> n 1,2-Diacyl-sn-glycerol + Polyglycerolphosphate lipoteichoic acid (R12901). Catalysed by lipoteichoic acid synthase: P3962_12430.
- UDP-D-glucose + 1,2-Diacyl-sn-glycerol => alpha-Glc-DAG. UDP-D-glucose + 1,2-Diacyl-sn-glycerol <=> UDP + alpha-Glc-DAG (R12902, EC 2.4.1.337). Catalysed by 1,2-diacylglycerol 3-alpha-glucosyltransferase: P3962_14735.
- Phosphatidylglycerol + GroP-Gal-Glc-DAG => Polyglycerolphosphate lipoteichoic acid. n Phosphatidylglycerol + GroP-Gal-Glc-DAG <=> n 1,2-Diacyl-sn-glycerol + Polyglycerolphosphate lipoteichoic acid (R12813). Catalysed by lipoteichoic acid synthase: P3962_12430.

[Other genes on the map]
- P3962_08380: LCP family protein [K01005; EC 2.7.8.-]
- P3962_10290: LCP family protein [K01005; EC 2.7.8.-]
- P3962_10610: LCP family protein [K01005; EC 2.7.8.-]

The pathway described above: Teichoic acid biosynthesis - Tissierella sp. Yu-01
KEGG pathway tis00552
Class: Metabolism > Glycan biosynthesis and metabolism
